Pathway: Biosynthesis of secondary metabolites - Takifugu flavidus (sansaifugu) (part 1 of 3)
KEGG pathway tfs01110
Organism: Takifugu flavidus (sansaifugu) (Eukaryotes > Animals > Fishes > other Teleostei)
Projected from a reference pathway through KEGG orthologs, so not all of it need apply to this organism.
Class: Pathway map

C5 isoprenoid biosynthesis, mevalonate pathway (module M00095, complete in this genome):
(1) Acetyl-CoA <=> Acetoacetyl-CoA. 2 Acetyl-CoA <=> CoA + Acetoacetyl-CoA (R00238, EC 2.3.1.16, 2.3.1.9). Catalysed by acetyl-CoA C-acetyltransferase: acat2 (130515808), acat1 (130537203); acetyl-CoA acyltransferase 2: acaa2 (130526095); acetyl-CoA acyltransferase: hadhb (130515772); acetyl-CoA acyltransferase 1: acaa1 (130527548).
(2) Acetoacetyl-CoA + Acetyl-CoA <=> (S)-3-Hydroxy-3-methylglutaryl-CoA. (S)-3-Hydroxy-3-methylglutaryl-CoA + CoA <=> Acetyl-CoA + H2O + Acetoacetyl-CoA (R01978, EC 2.3.3.10). Catalysed by hydroxymethylglutaryl-CoA synthase: hmgcs1 (130516735).
(3) (S)-3-Hydroxy-3-methylglutaryl-CoA <=> (R)-Mevalonate. (R)-Mevalonate + CoA + 2 NADP+ <=> (S)-3-Hydroxy-3-methylglutaryl-CoA + 2 NADPH + 2 H+ (R02082, EC 1.1.1.34). Catalysed by hydroxymethylglutaryl-CoA reductase (NADPH): 130516957, 130525560.
(4) (R)-Mevalonate <=> (R)-5-Phosphomevalonate. ATP + (R)-Mevalonate <=> ADP + (R)-5-Phosphomevalonate (R02245, EC 2.7.1.36). Catalysed by mevalonate kinase: mvk (130525616).
(5) (R)-5-Phosphomevalonate <=> (R)-5-Diphosphomevalonate. ATP + (R)-5-Phosphomevalonate <=> ADP + (R)-5-Diphosphomevalonate (R03245, EC 2.7.4.2). Catalysed by phosphomevalonate kinase: pmvk (130532127).
(6) (R)-5-Diphosphomevalonate <=> Isopentenyl diphosphate. ATP + (R)-5-Diphosphomevalonate <=> ADP + Orthophosphate + Isopentenyl diphosphate + CO2 (R01121, EC 4.1.1.33). Catalysed by diphosphomevalonate decarboxylase: mvda (130518222).
(7) Isopentenyl diphosphate <=> Dimethylallyl diphosphate (R01123, EC 5.3.3.2). Catalysed by isopentenyl-diphosphate Delta-isomerase: idi1 (130513488).

C10-C20 isoprenoid biosynthesis, non-plant eukaryotes (module M00367, complete in this genome):
(1) Dimethylallyl diphosphate + Isopentenyl diphosphate <=> Geranyl diphosphate. Dimethylallyl diphosphate + Isopentenyl diphosphate <=> Diphosphate + Geranyl diphosphate (R01658, EC 2.5.1.1). Catalysed by farnesyl diphosphate synthase: fdps (130532309); geranylgeranyl diphosphate synthase, type III: ggps1 (130533441).
(2) Geranyl diphosphate + Isopentenyl diphosphate <=> trans,trans-Farnesyl diphosphate. Geranyl diphosphate + Isopentenyl diphosphate <=> Diphosphate + trans,trans-Farnesyl diphosphate (R02003, EC 2.5.1.10). Catalysed by farnesyl diphosphate synthase: fdps; geranylgeranyl diphosphate synthase, type III: ggps1.
(3) trans,trans-Farnesyl diphosphate + Isopentenyl diphosphate <=> Geranylgeranyl diphosphate. trans,trans-Farnesyl diphosphate + Isopentenyl diphosphate <=> Diphosphate + Geranylgeranyl diphosphate (R02061, EC 2.5.1.29). Catalysed by geranylgeranyl diphosphate synthase, type III: ggps1.

Ergocalciferol biosynthesis, FPP => ergosterol/ergocalciferol (module M00102, partly present):
(1) trans,trans-Farnesyl diphosphate <=> Presqualene diphosphate. 2 trans,trans-Farnesyl diphosphate <=> Diphosphate + Presqualene diphosphate (R00702, EC 2.5.1.21). Catalysed by farnesyl-diphosphate farnesyltransferase: fdft1 (130515974).
(2) Presqualene diphosphate <=> Squalene. Presqualene diphosphate + NADPH + H+ <=> Diphosphate + Squalene + NADP+ (R02872, EC 2.5.1.21). Catalysed by farnesyl-diphosphate farnesyltransferase: fdft1.
(3) Squalene <=> (S)-2,3-Epoxysqualene. Squalene + Oxygen + [Reduced NADPH---hemoprotein reductase] <=> (S)-2,3-Epoxysqualene + [Oxidized NADPH---hemoprotein reductase] + H2O (R02874, EC 1.14.14.17). Catalysed by squalene monooxygenase: sqlea (130532129).
(4) (S)-2,3-Epoxysqualene <=> Lanosterol (R03199, EC 5.4.99.7). Catalysed by lanosterol synthase: lss (130531768).
(5) Lanosterol <=> 4,4-Dimethyl-5alpha-cholesta-8,14,24-trien-3beta-ol. Lanosterol + 3 [Reduced NADPH---hemoprotein reductase] + 3 Oxygen <=> 4,4-Dimethyl-5alpha-cholesta-8,14,24-trien-3beta-ol + Formate + 3 [Oxidized NADPH---hemoprotein reductase] + 4 H2O (R05640, EC 1.14.14.154). Catalysed by sterol 14alpha-demethylase: cyp51a1 (130518581).
(6) 4,4-Dimethyl-5alpha-cholesta-8,14,24-trien-3beta-ol <=> 14-Demethyllanosterol. 14-Demethyllanosterol + NADP+ <=> 4,4-Dimethyl-5alpha-cholesta-8,14,24-trien-3beta-ol + NADPH + H+ (R05639, EC 1.3.1.70). Catalysed by Delta14-sterol reductase: tm7sf2 (130537562); Delta14-sterol reductase (lamin-B receptor): lbr (130515654).
(7) 14-Demethyllanosterol <=> 4alpha-Methylzymosterol-4-carboxylate. 14-Demethyllanosterol + 6 Ferrocytochrome b5 + 3 Oxygen + 6 H+ <=> 4alpha-Methylzymosterol-4-carboxylate + 6 Ferricytochrome b5 + 4 H2O (R07509, EC 1.14.18.9). Catalysed by methylsterol monooxygenase: msmo1 (130526701).
(8) 4alpha-Methylzymosterol-4-carboxylate <=> 3-Keto-4-methylzymosterol. 4alpha-Methylzymosterol-4-carboxylate + NADP+ <=> 3-Keto-4-methylzymosterol + NADPH + H+ + CO2 (R07494, EC 1.1.1.170). Catalysed by sterol-4alpha-carboxylate 3-dehydrogenase (decarboxylating): nsdhl (130531111).
(9) 3-Keto-4-methylzymosterol <=> 4alpha-Methylzymosterol. 3-Keto-4-methylzymosterol + NADPH + H+ <=> 4alpha-Methylzymosterol + NADP+ (R07495, EC 1.1.1.270). Catalysed by 17beta-estradiol 17-dehydrogenase / 3beta-hydroxysteroid 3-dehydrogenase: hsd17b7 (130529155), 130538525.
(10) 4alpha-Methylzymosterol <=> 4alpha-Carboxy-5alpha-cholesta-8,24-dien-3beta-ol. 4alpha-Methylzymosterol + 6 Ferrocytochrome b5 + 3 Oxygen + 6 H+ <=> 4alpha-Carboxy-5alpha-cholesta-8,24-dien-3beta-ol + 6 Ferricytochrome b5 + 4 H2O (R12403, EC 1.14.18.9). Catalysed by methylsterol monooxygenase: msmo1.
(11) 4alpha-Carboxy-5alpha-cholesta-8,24-dien-3beta-ol <=> Zymosterone. 4alpha-Carboxy-5alpha-cholesta-8,24-dien-3beta-ol + NADP+ <=> Zymosterone + NADPH + H+ + CO2 (R12404, EC 1.1.1.170). Catalysed by sterol-4alpha-carboxylate 3-dehydrogenase (decarboxylating): nsdhl.
(12) Zymosterone <=> Zymosterol. Zymosterone + NADPH + H+ <=> Zymosterol + NADP+ (R12405, EC 1.1.1.270). Catalysed by 17beta-estradiol 17-dehydrogenase / 3beta-hydroxysteroid 3-dehydrogenase: hsd17b7, 130538525.
(13) Zymosterol <=> Fecosterol. Reaction R04427. No gene is listed for this step.
(14) Fecosterol => Episterol. Reaction R07497. No gene is listed for this step.
(15) Episterol <=> 5-Dehydroepisterol. Episterol + 2 Ferrocytochrome b5 + Oxygen + 2 H+ <=> 5-Dehydroepisterol + 2 Ferricytochrome b5 + 2 H2O (R07491, EC 1.14.19.20). Catalysed by Delta7-sterol 5-desaturase: sc5d (130537061).
(16) 5-Dehydroepisterol <=> Ergosta-5,7,22,24(28)-tetraen-3beta-ol. Reaction R07506. No gene is listed for this step.
(17) Ergosta-5,7,22,24(28)-tetraen-3beta-ol <=> Ergosterol. Reaction R05641. No gene is listed for this step.
(18) Ergosterol => Vitamin D2. Ergosterol + hn <=> Vitamin D2 (R03677). Non-enzymatic.

Photorespiration (module M00532, partly present):
(1) D-Ribulose 1,5-bisphosphate <=> 2-Phosphoglycolate + 3-Phospho-D-glycerate. Reaction R03140. No gene is listed for this step.
(2) 2-Phosphoglycolate <=> Glycolate. 2-Phosphoglycolate + H2O <=> Glycolate + Orthophosphate (R01334, EC 3.1.3.18). Catalysed by phosphoglycolate phosphatase: pgp (130528400).
(3) Glycolate + Oxygen <=> Glyoxylate + Hydrogen peroxide (R00475, EC 1.1.3.15). Catalysed by (S)-2-hydroxy-acid oxidase: hao1 (130522453), hao2 (130530204).
(4) Hydrogen peroxide <=> Oxygen. 2 Hydrogen peroxide <=> Oxygen + 2 H2O (R00009, EC 1.11.1.6). Catalysed by catalase: 130536566, cat (130536756).
(5) From the product of step 3: Glyoxylate + L-Glutamate <=> 2-Oxoglutarate + Glycine. Glycine + 2-Oxoglutarate <=> Glyoxylate + L-Glutamate (R00372, EC 2.6.1.44). Catalysed by alanine-glyoxylate transaminase / (R)-3-amino-2-methylpropionate-pyruvate transaminase: agxt2 (130517485); alanine-glyoxylate transaminase / serine-glyoxylate transaminase / serine-pyruvate transaminase: agxta (130528920), agxtb (130538450).
- Alternative to step 5: Glyoxylate => Glycine. L-Alanine + Glyoxylate <=> Pyruvate + Glycine (R00369, EC 2.6.1.44). Catalysed by alanine-glyoxylate transaminase / (R)-3-amino-2-methylpropionate-pyruvate transaminase: agxt2; alanine-glyoxylate transaminase / serine-glyoxylate transaminase / serine-pyruvate transaminase: agxta, agxtb.
(6) Glycine <=> L-Serine. 5,10-Methylenetetrahydrofolate + Glycine + H2O <=> Tetrahydrofolate + L-Serine (R00945, EC 2.1.2.1). Catalysed by glycine hydroxymethyltransferase: shmt1 (130514844), shmt2 (130524374), 130530175.
(7) L-Serine + Glyoxylate <=> Hydroxypyruvate + Glycine (R00588, EC 2.6.1.45). Catalysed by alanine-glyoxylate transaminase / serine-glyoxylate transaminase / serine-pyruvate transaminase: agxta, agxtb.
(8) Hydroxypyruvate <=> D-Glycerate. D-Glycerate + NAD+ <=> Hydroxypyruvate + NADH + H+ (R01388, EC 1.1.1.81). Catalysed by glyoxylate/hydroxypyruvate reductase: grhprb (130527802), grhpra (130531770). Alternatively: D-Glycerate + NADP+ <=> Hydroxypyruvate + NADPH + H+ (R01392, EC 1.1.1.79, 1.1.1.81). Catalysed by glyoxylate/hydroxypyruvate reductase: grhprb, grhpra.
(9) D-Glycerate <=> 3-Phospho-D-glycerate. Reaction R01514. No gene is listed for this step.
(10) From the product of step 7: Glycine <=> Ammonia. Glycine + Tetrahydrofolate + NAD+ <=> 5,10-Methylenetetrahydrofolate + Ammonia + CO2 + NADH + H+ (R01221, EC 1.4.1.27). Catalysed by glycine cleavage system P protein (glycine dehydrogenase): gldc (130526129); dihydrolipoyl dehydrogenase: dldh (130535778); glycine cleavage system T protein (aminomethyltransferase): amt (130530339); glycine cleavage system H protein: gcshb (130521461), 130536142.

Heme biosynthesis, plants and bacteria, glutamate => heme (module M00121, partly present):
(1) L-Glutamate <=> L-Glutamyl-tRNA(Glu). tRNA(Glu) + L-Glutamate + ATP <=> L-Glutamyl-tRNA(Glu) + Diphosphate + AMP (R05578, EC 6.1.1.17). Catalysed by glutamyl-tRNA synthetase: ears2 (130526846); bifunctional glutamyl/prolyl-tRNA synthetase: eprs1 (130517743).
(2) L-Glutamyl-tRNA(Glu) <=> (S)-4-Amino-5-oxopentanoate. Reaction R04109. No gene is listed for this step.
(3) (S)-4-Amino-5-oxopentanoate <=> 5-Aminolevulinate. Reaction R02272. No gene is listed for this step.
(4) 5-Aminolevulinate <=> Porphobilinogen. 2 5-Aminolevulinate <=> Porphobilinogen + 2 H2O (R00036, EC 4.2.1.24). Catalysed by porphobilinogen synthase: alad (130517716).
(5) Porphobilinogen <=> Hydroxymethylbilane. 4 Porphobilinogen + H2O <=> Hydroxymethylbilane + 4 Ammonia (R00084, EC 2.5.1.61). Catalysed by hydroxymethylbilane synthase: 130534938.
(6) Hydroxymethylbilane <=> Uroporphyrinogen III. Reaction R03165. No gene is listed for this step.
(7) Uroporphyrinogen III <=> Coproporphyrinogen III. Uroporphyrinogen III <=> Coproporphyrinogen III + 4 CO2 (R03197, EC 4.1.1.37). Catalysed by uroporphyrinogen decarboxylase: urod (130539104).
(8) Coproporphyrinogen III <=> Protoporphyrinogen IX. Coproporphyrinogen III + Oxygen <=> Protoporphyrinogen IX + 2 CO2 + 2 H2O (R03220, EC 1.3.3.3). Catalysed by coproporphyrinogen III oxidase: cpox (130528202).
(9) Protoporphyrinogen IX <=> Protoporphyrin. Protoporphyrinogen IX + 3 Oxygen <=> Protoporphyrin + 3 Hydrogen peroxide (R03222, EC 1.3.3.4). Catalysed by protoporphyrinogen/coproporphyrinogen III oxidase: ppox (130532004).
(10) Protoporphyrin <=> Heme. Protoporphyrin + Fe2+ <=> Heme + 2 H+ (R00310, EC 4.98.1.1). Catalysed by protoporphyrin/coproporphyrin ferrochelatase: fech (130516824).

Ornithine-ammonia cycle (module M00978, partly present):
(1) Ammonia <=> L-Glutamine. ATP + L-Glutamate + Ammonia <=> ADP + Orthophosphate + L-Glutamine (R00253, EC 6.3.1.2). Catalysed by glutamine synthetase: 130516795, glula (130539426).
(2) L-Glutamine <=> Carbamoyl phosphate. 2 ATP + L-Glutamine + HCO3- + H2O <=> 2 ADP + Orthophosphate + L-Glutamate + Carbamoyl phosphate (R00575, EC 6.3.5.5). Catalysed by carbamoyl-phosphate synthase / aspartate carbamoyltransferase / dihydroorotase: cad (130516171).
(3) Carbamoyl phosphate <=> L-Citrulline. Carbamoyl phosphate + L-Ornithine <=> Orthophosphate + L-Citrulline (R01398, EC 2.1.3.3). Catalysed by ornithine carbamoyltransferase: 130532225, 130532315.
(4) L-Citrulline <=> N-(L-Arginino)succinate. ATP + L-Citrulline + L-Aspartate <=> AMP + Diphosphate + N-(L-Arginino)succinate (R01954, EC 6.3.4.5). Catalysed by argininosuccinate synthase: ass1 (130517738).
(5) N-(L-Arginino)succinate <=> L-Arginine. N-(L-Arginino)succinate <=> Fumarate + L-Arginine (R01086, EC 4.3.2.1). Catalysed by argininosuccinate lyase: asl (130537862).
(6) L-Arginine <=> CO2 + Ammonia. Reaction R13308. No gene is listed for this step.

Glyoxylate cycle (module M00012, partly present):
(1) Acetyl-CoA + Oxaloacetate <=> Citrate. Citrate + CoA <=> Acetyl-CoA + H2O + Oxaloacetate (R00351, EC 2.3.3.1). Catalysed by citrate synthase: cs (130529938).
(2) Citrate <=> cis-Aconitate. Citrate <=> cis-Aconitate + H2O (R01325, EC 4.2.1.3). Catalysed by aconitate hydratase: aco1 (130522377), aco2 (130539014).
(3) cis-Aconitate <=> Isocitrate. Isocitrate <=> cis-Aconitate + H2O (R01900, EC 4.2.1.3). Catalysed by aconitate hydratase: aco1, aco2.
(4) Isocitrate <=> Glyoxylate. Reaction R00479. No gene is listed for this step.
(5) Acetyl-CoA + Glyoxylate => (S)-Malate. Reaction R00472 or R00473 then R10612. No gene is listed for this step.
(6) (S)-Malate <=> Oxaloacetate. (S)-Malate + NAD+ <=> Oxaloacetate + NADH + H+ (R00342, EC 1.1.1.37). Catalysed by malate dehydrogenase: mdh1aa (130527499), mdh1ab (130533762); malate dehydrogenase: mdh2 (130532326).

Further reactions:
- Obtusifoliol <=> 4alpha-Methyl-5alpha-ergosta-8,14,24(28)-trien-3beta-ol. Obtusifoliol + 3 [Reduced NADPH---hemoprotein reductase] + 3 Oxygen <=> 4alpha-Methyl-5alpha-ergosta-8,14,24(28)-trien-3beta-ol + Formate + 3 [Oxidized NADPH---hemoprotein reductase] + 4 H2O (R05731, EC 1.14.14.154). Catalysed by sterol 14alpha-demethylase: cyp51a1.
- 4alpha-Methyl-5alpha-ergosta-8,14,24(28)-trien-3beta-ol <=> 4alpha-Methylfecosterol. 4alpha-Methyl-5alpha-ergosta-8,14,24(28)-trien-3beta-ol + NADPH + H+ <=> 4alpha-Methylfecosterol + NADP+ (R07483, EC 1.3.1.70). Catalysed by Delta14-sterol reductase: tm7sf2.
- 4alpha-Methylfecosterol <=> 24-Methylenelophenol (R07484, EC 5.3.3.5). Catalysed by cholestenol Delta-isomerase: ebp (130530611).
- Delta7-Avenasterol <=> 5-Dehydroavenasterol. Delta7-Avenasterol + 2 Ferrocytochrome b5 + Oxygen + 2 H+ <=> 5-Dehydroavenasterol + 2 Ferricytochrome b5 + 2 H2O (R07486, EC 1.14.19.20). Catalysed by Delta7-sterol 5-desaturase: sc5d.
- 5-Dehydroavenasterol <=> Isofucosterol (R07487, EC 1.3.1.21). Catalysed by 7-dehydrocholesterol reductase: dhcr7 (130521643).
- Isofucosterol <=> beta-Sitosterol. Isofucosterol + NADPH + H+ <=> beta-Sitosterol + NADP+ (R07488, EC 1.3.1.-). Catalysed by Delta24-sterol reductase: dhcr24 (130528608).
- 5-Dehydroepisterol <=> 24-Methylenecholesterol (R07492, EC 1.3.1.21). Catalysed by 7-dehydrocholesterol reductase: dhcr7.
- 24-Methylenecholesterol <=> Campesterol. 24-Methylenecholesterol + NADPH + H+ <=> Campesterol + NADP+ (R07493, EC 1.3.1.-). Catalysed by Delta24-sterol reductase: dhcr24.
- OPC8-CoA <=> trans-2-Enoyl-OPC8-CoA. OPC8-CoA + FAD <=> trans-2-Enoyl-OPC8-CoA + FADH2 (R07888, EC 1.3.3.6). Catalysed by acyl-CoA oxidase: acox3 (130523194), acox1 (130527302).
- 3-Oxo-OPC8-CoA <=> OPC6-CoA. OPC6-CoA + Acetyl-CoA <=> CoA + 3-Oxo-OPC8-CoA (R07891, EC 2.3.1.16). Catalysed by acetyl-CoA acyltransferase 1: acaa1.
- OPC6-CoA <=> trans-2-Enoyl-OPC6-CoA. OPC6-CoA + FAD <=> trans-2-Enoyl-OPC6-CoA + FADH2 (R07892, EC 1.3.3.6). Catalysed by acyl-CoA oxidase: acox3, acox1.
- 3-Oxo-OPC6-CoA <=> OPC4-CoA. OPC4-CoA + Acetyl-CoA <=> CoA + 3-Oxo-OPC6-CoA (R07895, EC 2.3.1.16). Catalysed by acetyl-CoA acyltransferase 1: acaa1.
- OPC4-CoA <=> trans-2-Enoyl-OPC4-CoA. OPC4-CoA + FAD <=> trans-2-Enoyl-OPC4-CoA + FADH2 (R07896, EC 1.3.3.6). Catalysed by acyl-CoA oxidase: acox3, acox1.
- 3-Oxo-OPC4-CoA <=> (+)-7-Isojasmonic acid CoA. (+)-7-Isojasmonic acid CoA + Acetyl-CoA <=> CoA + 3-Oxo-OPC4-CoA (R07899, EC 2.3.1.16). Catalysed by acetyl-CoA acyltransferase 1: acaa1.
- 3-Methyl-2-oxobutanoic acid <=> L-Valine. L-Valine + 2-Oxoglutarate <=> 3-Methyl-2-oxobutanoic acid + L-Glutamate (R01214, EC 2.6.1.42). Catalysed by branched-chain amino acid aminotransferase: bcat2 (130515538), bcat1 (130519332).
- (S)-3-Methyl-2-oxopentanoic acid <=> L-Isoleucine. L-Isoleucine + 2-Oxoglutarate <=> (S)-3-Methyl-2-oxopentanoic acid + L-Glutamate (R02199, EC 2.6.1.42). Catalysed by branched-chain amino acid aminotransferase: bcat2, bcat1.
- Riboflavin <=> FMN. ATP + Riboflavin <=> ADP + FMN (R00549, EC 2.7.1.26). Catalysed by riboflavin kinase: rfk (130525565).
- FMN <=> FAD. ATP + FMN <=> Diphosphate + FAD (R00161, EC 2.7.7.2). Catalysed by FAD synthetase: flad1 (130532819).
- 4-Hydroxybenzoate + all-trans-Polyprenyl diphosphate <=> 4-Hydroxy-3-polyprenylbenzoate. all-trans-Polyprenyl diphosphate + 4-Hydroxybenzoate <=> 4-Hydroxy-3-polyprenylbenzoate + Diphosphate (R05000, EC 2.5.1.39). Catalysed by 4-hydroxybenzoate polyprenyltransferase: coq2 (130526140).
- 2-Methoxy-6-all-trans-polyprenyl-1,4-benzoquinol <=> 5-Methoxy-2-methyl-3-(all-trans-polyprenyl)benzene-1,4-diol. S-Adenosyl-L-methionine + 2-Methoxy-6-all-trans-polyprenyl-1,4-benzoquinol <=> S-Adenosyl-L-homocysteine + 5-Methoxy-2-methyl-3-(all-trans-polyprenyl)benzene-1,4-diol (R09737, EC 2.1.1.201). Catalysed by 2-methoxy-6-polyprenyl-1,4-benzoquinol methylase: coq5 (130525724).
- 5-Methoxy-2-methyl-3-(all-trans-polyprenyl)benzene-1,4-diol <=> 3-Demethylubiquinol. 5-Methoxy-2-methyl-3-(all-trans-polyprenyl)benzene-1,4-diol + Reduced acceptor + Oxygen <=> 3-Demethylubiquinol + Acceptor + H2O (R12067, EC 1.14.99.60). Catalysed by 3-demethoxyubiquinol 3-hydroxylase: coq7 (130527669).
- D-Fructose 6-phosphate <=> D-Mannose 6-phosphate. D-Mannose 6-phosphate <=> D-Fructose 6-phosphate (R00772, EC 5.3.1.8). Catalysed by mannose-6-phosphate isomerase: mpi (130536777).
- D-Mannose 6-phosphate <=> D-Mannose 1-phosphate (R01818, EC 5.4.2.8). Catalysed by phosphomannomutase: pmm1 (130515074), 130528039, 130528041.
- D-Mannose 1-phosphate <=> GDP-mannose. GTP + D-Mannose 1-phosphate <=> Diphosphate + GDP-mannose (R00885, EC 2.7.7.13). Catalysed by mannose-1-phosphate guanylyltransferase: gmppb (130524471), gmppaa (130529984).
- L-Galactose <=> L-Galactono-1,4-lactone. L-Galactose + NAD+ <=> L-Galactono-1,4-lactone + NADH + H+ (R07675, EC 1.1.1.122). Catalysed by D-threo-aldose 1-dehydrogenase: hsd17b14 (130515550).
- Glycine <=> 5-Aminolevulinate. Succinyl-CoA + Glycine <=> 5-Aminolevulinate + CoA + CO2 (R00830, EC 2.3.1.37). Catalysed by 5-aminolevulinate synthase: alas1 (130523933), 130529842, alas2 (130530625).
- L-Methionine <=> S-Adenosyl-L-methionine. Orthophosphate + Diphosphate + S-Adenosyl-L-methionine <=> ATP + L-Methionine + H2O (R00177, EC 2.5.1.6). Catalysed by S-adenosylmethionine synthetase: mat2al (130516830), mat2aa (130517562), 130524993, mat2ab (130525621), mat1a (130533307), mat2b (130537508).
- L-Tryptophan <=> Tryptamine. L-Tryptophan <=> Tryptamine + CO2 (R00685, EC 4.1.1.105, 4.1.1.28). Catalysed by aromatic-L-amino-acid/L-tryptophan decarboxylase: ddc (130532835).
- Amylose <=> Starch (R02110, EC 2.4.1.18). Catalysed by 1,4-alpha-glucan branching enzyme: gbe1b (130534559).
- L-Aspartate <=> beta-Alanine. L-Aspartate <=> beta-Alanine + CO2 (R00489, EC 4.1.1.11, 4.1.1.15). Catalysed by glutamate decarboxylase: gad2 (130513940), 130532126, 130538886, gad3 (130539465); sulfinoalanine decarboxylase / aspartate 1-decarboxylase: csad (130529471).
- dTDP-glucose <=> dTDP-4-oxo-6-deoxy-D-glucose. dTDP-glucose <=> dTDP-4-oxo-6-deoxy-D-glucose + H2O (R06513, EC 4.2.1.46). Catalysed by dTDP-glucose 4,6-dehydratase: 130522064.
- Phenylpyruvate <=> L-Phenylalanine. L-Phenylalanine + 2-Oxoglutarate <=> Phenylpyruvate + L-Glutamate (R00694, EC 2.6.1.1, 2.6.1.5). Catalysed by tyrosine aminotransferase: tat (130536426); aspartate aminotransferase, cytoplasmic: 130527481, got1 (130533812); aspartate aminotransferase, mitochondrial: 130521588.
- 24-Methylenecholesterol <=> 24-epi-Campesterol. 24-Methylenecholesterol + NADPH + H+ <=> 24-epi-Campesterol + NADP+ (R11096, EC 1.3.1.-). Catalysed by Delta24-sterol reductase: dhcr24.
- trans,trans-Farnesyl diphosphate <=> ditrans,polycis-Polyprenyl diphosphate. trans,trans-Farnesyl diphosphate + n Isopentenyl diphosphate <=> ditrans,polycis-Polyprenyl diphosphate + n Diphosphate (R05556, EC 2.5.1.87). Catalysed by ditrans,polycis-polyprenyl diphosphate synthase: dhdds (130532822); dehydrodolichyl diphosphate syntase complex subunit NUS1: nus1 (130516504).
- trans,trans-Farnesyl diphosphate <=> all-trans-Decaprenyl diphosphate. trans,trans-Farnesyl diphosphate + 7 Isopentenyl diphosphate <=> all-trans-Decaprenyl diphosphate + 7 Diphosphate (R09249, EC 2.5.1.91). Catalysed by decaprenyl-diphosphate synthase subunit 1: pdss1 (130514171); decaprenyl-diphosphate synthase subunit 2: pdss2 (130540052).
- trans,trans-Farnesyl diphosphate <=> S-Farnesyl protein. trans,trans-Farnesyl diphosphate + Protein-cysteine <=> S-Farnesyl protein + Diphosphate (R09844, EC 2.5.1.58). Catalysed by protein farnesyltransferase subunit beta: fntb (130515831); protein farnesyltransferase/geranylgeranyltransferase type-1 subunit alpha: fnta (130531218).
- S-Farnesyl protein <=> Protein C-terminal S-farnesyl-L-cysteine. S-Farnesyl protein + H2O <=> Protein C-terminal S-farnesyl-L-cysteine + Peptide (R09845, EC 3.4.24.84). Catalysed by STE24 endopeptidase: zmpste24 (130513216); intramembrane prenyl-peptidase: rce1a (130523199).
- Farnesylcysteine <=> 2-trans,6-trans-Farnesal. Farnesylcysteine + Oxygen + H2O <=> 2-trans,6-trans-Farnesal + L-Cysteine + Hydrogen peroxide (R09562, EC 1.8.3.5, 1.8.3.6). Catalysed by prenylcysteine oxidase / farnesylcysteine lyase: pcyox1 (130516899), 130537553.
- Lanosterol <=> 4,4-Dimethyl-5alpha-cholesta-8,14,24-trien-3beta-ol. Lanosterol + 6 Reduced ferredoxin + 6 H+ + 3 Oxygen <=> 4,4-Dimethyl-5alpha-cholesta-8,14,24-trien-3beta-ol + Formate + 6 Oxidized ferredoxin + 4 H2O (R12323, EC 1.14.15.36). Catalysed by sterol 14alpha-demethylase: cyp51a1.
- Zymosterol <=> 5alpha-Cholest-8-en-3beta-ol. Zymosterol + NADPH + H+ <=> 5alpha-Cholest-8-en-3beta-ol + NADP+ (R07498, EC 1.3.1.72). Catalysed by Delta24-sterol reductase: dhcr24.
- Acyl-carrier protein + Malonyl-CoA <=> Malonyl-[acyl-carrier protein]. Malonyl-CoA + Acyl-carrier protein <=> CoA + Malonyl-[acyl-carrier protein] (R01626, EC 2.3.1.39). Catalysed by [acyl-carrier-protein] S-malonyltransferase: mcat (130519087).
- Acetyl-CoA + Oxaloacetate <=> Citrate. ATP + Citrate + CoA <=> ADP + Orthophosphate + Acetyl-CoA + Oxaloacetate (R00352, EC 2.3.3.8). Catalysed by ATP citrate (pro-S)-lyase: aclya (130515345), aclyb (130519692).
- Acetyl-CoA <=> Malonyl-CoA. ATP + Acetyl-CoA + HCO3- <=> ADP + Orthophosphate + Malonyl-CoA (R00742, EC 6.4.1.2). Catalysed by acetyl-CoA carboxylase / biotin carboxylase 2: acacb (130525566); acetyl-CoA carboxylase / biotin carboxylase 1: acaca (130537308).
- Acetaldehyde <=> Acetate. Acetaldehyde + NAD+ + H2O <=> Acetate + NADH + H+ (R00710, EC 1.2.1.3). Catalysed by aldehyde dehydrogenase (NAD+): aldh16a1 (130515064), 130533094, 130535159, 130535160, aldh3a2b (130537864); aldehyde dehydrogenase family 9 member A1: 130528117, aldh9a1b (130538401); aldehyde dehydrogenase family 7 member A1: aldh7a1 (130528198).
- Acetate <=> Acetyl-CoA. ATP + Acetate + CoA <=> AMP + Diphosphate + Acetyl-CoA (R00235, EC 6.2.1.1). Catalysed by acetyl-CoA synthetase: 130516438, acss2 (130529408), acss1 (130533580), acss2l (130538385).
- Propanoyl-CoA + Acetyl-CoA <=> 2-Methylacetoacetyl-CoA. Propanoyl-CoA + Acetyl-CoA <=> CoA + 2-Methylacetoacetyl-CoA (R00927, EC 2.3.1.16). Catalysed by acetyl-CoA acyltransferase 2: acaa2; acetyl-CoA acyltransferase: hadhb; acetyl-CoA acyltransferase 1: acaa1.
- cis-beta-D-Glucosyl-2-hydroxycinnamate <=> cis-2-Hydroxycinnamate. cis-beta-D-Glucosyl-2-hydroxycinnamate + H2O <=> cis-2-Hydroxycinnamate + D-Glucose (R04998, EC 3.2.1.21). Catalysed by beta-glucosidase: gba3 (130522943).
- Acetaldehyde <=> Acetate. Acetaldehyde + NADP+ + H2O <=> Acetate + NADPH + H+ (R00711, EC 1.2.1.5). Catalysed by aldehyde dehydrogenase (NAD(P)+): aldh3b1 (130514532), aldh3b4 (130525605).
- Very-long-chain acyl-CoA + Malonyl-CoA <=> Very-long-chain 3-oxoacyl-CoA. Very-long-chain acyl-CoA + Malonyl-CoA <=> Very-long-chain 3-oxoacyl-CoA + CO2 + CoA (R10825, EC 2.3.1.199). Catalysed by elongation of very long chain fatty acids protein 6: 130525007, elovl6 (130530835), elovl6l (130533779); elongation of very long chain fatty acids protein 5: elovl5 (130533719); elongation of very long chain fatty acids protein 1: elovl1b (130528291), elovl1a (130538451); elongation of very long chain fatty acids protein 4: 130516066, elovl8b (130529233), elovl4a (130532227); elongation of very long chain fatty acids protein 7: elovl7a (130526154).
- Malonyl-CoA <=> Dodecanoyl-[acyl-carrier protein]. Malonyl-CoA + Acetyl-CoA <=> Dodecanoyl-[acyl-carrier protein] (R11671). Catalysed by [acyl-carrier-protein] S-malonyltransferase: mcat.
- 4-Hydroxybenzoate + all-trans-Nonaprenyl diphosphate <=> 3-Nonaprenyl-4-hydroxybenzoate. all-trans-Nonaprenyl diphosphate + 4-Hydroxybenzoate <=> Diphosphate + 3-Nonaprenyl-4-hydroxybenzoate (R07273, EC 2.5.1.39). Catalysed by 4-hydroxybenzoate polyprenyltransferase: coq2.
- L-Aspartate <=> Oxaloacetate. L-Aspartate + 2-Oxoglutarate <=> Oxaloacetate + L-Glutamate (R00355, EC 2.6.1.1). Catalysed by aspartate aminotransferase, cytoplasmic: 130527481, got1; aspartate aminotransferase, mitochondrial: 130521588.
- Pyruvate <=> Phosphoenolpyruvate. ATP + Pyruvate <=> ADP + Phosphoenolpyruvate (R00200, EC 2.7.1.40). Catalysed by pyruvate kinase: pkma (130515121), pklr (130532955), pkmb (130535859).
- Pyruvate <=> Acetyl-CoA. Pyruvate + CoA + NAD+ <=> Acetyl-CoA + CO2 + NADH + H+ (R00209, EC 1.2.1.104). Catalysed by pyruvate dehydrogenase E1 component subunit alpha: 130513840, pdha1a (130537076); pyruvate dehydrogenase E1 component subunit beta: pdhb (130523581); dihydrolipoyl dehydrogenase: dldh; pyruvate dehydrogenase E2 component (dihydrolipoyllysine-residue acetyltransferase): dlat (130537359).
- Oxaloacetate <=> Phosphoenolpyruvate. GTP + Oxaloacetate <=> GDP + Phosphoenolpyruvate + CO2 (R00431, EC 4.1.1.32). Catalysed by phosphoenolpyruvate carboxykinase (GTP): pck2 (130513436), pck1 (130524696).
